One subsystem of GCA_000742135.1 (dienerlab/2026_strain_course), a genome-scale metabolic model of an organism or community that the file does not name: 16 reactions and 27 genes.

1. ATP phosphohydrolase (protein-secreting), EC 7.6.2.2
   H2O + ATP -> Phosphate + H+ + ADP  (cytosol)
   Genes: KN046818_1_4634 or KN046818_1_1248 or KN046818_1_1363 or KN046818_1_1603 or KN046818_1_1727 or KN046818_1_2348 or KN046818_1_2458 or KN046818_1_283 or KN046818_1_318 or KN046818_1_3335 or KN046818_1_4106 or KN046818_1_4305 or KN046818_1_4563 or KN046818_1_75 or KN046818_1_886 or KN046818_1_887 or KN046818_1_902

2. alpha-amylase, EC 3.2.1.1
   Starch <-> Dextrin  (cytosol)
   Genes: KN046818_1_103 or KN046818_1_2258 or KN046818_1_2787 or KN046818_1_4429

3. gamma-amylase (exo, acting on n=27 starch), EC 3.2.1.3
   26 H2O + starch (n=27, 3xalpha1-6, 23xalpha1-4)-e0 -> 27 D-Glucose  (extracellular space)

4. Pullulanase (exo, acting on n27-Starch with 3 alpha1-4 bonds), EC 3.2.1.41
   3 H2O + starch (n=27, 3xalpha1-6, 23xalpha1-4)-e0 -> 2 Amylotriose + Maltotridecaose-e0 + Maltooctaose-e0  (extracellular space)
   Genes: KN046818_1_619

5. ATP phosphohydrolase (disaccharide-importing), EC 7.5.2.1
   H2O [cytosol] + ATP [cytosol] + Amylotriose [extracellular space] -> Phosphate [cytosol] + H+ [cytosol] + ADP [cytosol] + Amylotriose [cytosol]
   Genes: KN046818_1_1363 or KN046818_1_1603 or KN046818_1_2348 or KN046818_1_2458 or KN046818_1_283 or KN046818_1_318 or KN046818_1_3335 or KN046818_1_4305 or KN046818_1_4563 or KN046818_1_75 or KN046818_1_902

6. alpha or beta glcosidase (acting on maltooctaose), EC 3.2.1.1
   3 H2O + Maltooctaose-e0 -> 4 Maltose  (extracellular space)
   Genes: KN046818_1_103 or KN046818_1_2258 or KN046818_1_2787 or KN046818_1_4429

7. Maltose-ABC transport, EC 3.6.3.18, 3.6.3.19, 3.A.1.1.-
   H2O [cytosol] + ATP [cytosol] + Maltose [extracellular space] -> Phosphate [cytosol] + H+ [cytosol] + Maltose [cytosol] + ADP [cytosol]
   Genes: KN046818_1_1363 or KN046818_1_1603 or KN046818_1_2276 or KN046818_1_2348 or KN046818_1_2458 or KN046818_1_283 or KN046818_1_318 or KN046818_1_319 or KN046818_1_320 or KN046818_1_321 or KN046818_1_3335 or KN046818_1_3985 or KN046818_1_4305 or KN046818_1_4563 or KN046818_1_75 or KN046818_1_902

8. gamma-amylase (exo, acting on Maltooctaose), EC 3.2.1.3
   7 H2O + Maltooctaose-e0 -> 8 D-Glucose  (extracellular space)

9. alpha or beta glcosidase (acting on maltotridecaose), EC 3.2.1.1
   Maltotridecaose-e0 + 6 H2O -> D-Glucose + 6 Maltose  (extracellular space)
   Genes: KN046818_1_103 or KN046818_1_2258 or KN046818_1_2787 or KN046818_1_4429

10. gamma-amylase (exo, acting on maltotridecaose), EC 3.2.1.3
   Maltotridecaose-e0 + 12 H2O -> 13 D-Glucose  (extracellular space)

11. Pullulanase (exo, acting on n19-Starch with 3 alpha1-4 bonds), EC 3.2.1.41
   3 H2O + starch (n=19, 3xalpha1-6, 15xalpha1-4)-e0 -> 2 D-Glucose + Maltohexaose-e0 + Maltoundecaose-e0  (extracellular space)
   Genes: KN046818_1_619

12. alpha or beta glcosidase (acting on maltoundecaose), EC 3.2.1.1
   5 H2O + Maltoundecaose-e0 -> D-Glucose + 5 Maltose  (extracellular space)
   Genes: KN046818_1_103 or KN046818_1_2258 or KN046818_1_2787 or KN046818_1_4429

13. gamma-amylase (exo, acting on Maltoundecaose), EC 3.2.1.3
   10 H2O + Maltoundecaose-e0 -> 11 D-Glucose  (extracellular space)

14. alpha or beta glcosidase (acting on maltohexose), EC 3.2.1.1
   2 H2O + Maltohexaose-e0 -> 3 Maltose  (extracellular space)
   Genes: KN046818_1_103 or KN046818_1_2258 or KN046818_1_2787 or KN046818_1_4429

15. gamma-amylase (exo, acting on Maltohexaose), EC 3.2.1.3
   5 H2O + Maltohexaose-e0 -> 6 D-Glucose  (extracellular space)

16. gamma-amylase (exo, acting on n=19 starch), EC 3.2.1.3
   18 H2O + starch (n=19, 3xalpha1-6, 15xalpha1-4)-e0 -> 19 D-Glucose  (extracellular space)

Subsystem: EXC-STARCH-N27